PST_pao1_temp_biomass (gregmedlock/psy_recon): Histidine metabolism
Organism: an organism or community that the file does not name
14 reactions and 14 genes.
The model file names no subsystems; reactions are grouped by the subsystem or pathway that their identifiers have in BiGG, VMH, KEGG or MetaCyc, so a group may be only a fragment of its pathway.

1. 1-(5-phospho-D-ribosyl)-ATP:diphosphate phospho-alpha-D-ribosyl-transferase (rxn00789_c0), EC 2.4.2.17
   ATP + PRPP → PPi + H+ + Phosphoribosyl-ATP  (cytosol)
   Genes: PSPTO_4439

2. Phosphoribosyl-ATP pyrophosphohydrolase (rxn02834_c0), EC 3.6.1.31
   H2O + Phosphoribosyl-ATP → PPi + 2 H+ + Phosphoribosyl-AMP  (cytosol)
   Genes: PSPTO_5154

3. L-histidine carboxy-lyase (histamine-forming) (rxn00866_c0), EC 4.1.1.22, 4.1.1.28
   H+ + L-Histidine ⇌ CO2 + Histamine  (cytosol)
   Genes: unknown gene

4. L-histidine ammonia-lyase (urocanate-forming) (rxn00867_c0), EC 4.3.1.3
   L-Histidine → NH3 + Urocanate  (cytosol)
   Genes: PSPTO_5274

5. 4,5-Dihydro-4-oxo-5-imidazolepropanoate hydro-lyase (rxn02085_c0), EC 4.2.1.49
   H+ + 4-Imidazolone-5-propanoate ⇌ H2O + Urocanate  (cytosol)
   Genes: PSPTO_5270

6. 4-imidazolone-5-propanoate amidohydrolase (rxn01642_c0), EC 3.5.2.7
   H2O + H+ + 4-Imidazolone-5-propanoate → N-Formimino-L-glutamate  (cytosol)
   Genes: PSPTO_5277

7. N-Formimino-L-glutamate iminohydrolase (rxn01640_c0), EC 3.5.3.13
   H2O + N-Formimino-L-glutamate ⇌ NH3 + N-Formyl-L-glutamate  (cytosol)
   Genes: PSPTO_5171

8. N-Formyl-L-glutamate amidohydrolase (rxn00375_c0), EC 3.5.1.68
   H2O + N-Formyl-L-glutamate ⇌ L-Glutamate + Formate  (cytosol)
   Genes: PSPTO_5278

9. N-Formimino-L-glutamate formiminohydrolase (rxn01639_c0), EC 3.5.3.8
   L-Glutamate + Formamide → H2O + N-Formimino-L-glutamate  (cytosol)
   Genes: PSPTO_5728

10. 5-Amino-2-oxopentanoate:2-oxoglutarate aminotransferase (rxn02320_c0), EC 2.6.1.9
   2-Oxoglutarate + L-histidinol-phosphate ⇌ L-Glutamate + imidazole acetol-phosphate  (cytosol)
   Genes: PSPTO_4433 or PSPTO_4432

11. L-Histidinol-phosphate phosphohydrolase (rxn02160_c0), EC 3.1.3.15
   H2O + L-histidinol-phosphate → Phosphate + L-Histidinol  (cytosol)
   Genes: PSPTO_0186 or PSPTO_2215

12. N-(5'-Phospho-D-ribosylformimino)-5-amino-1- (5''-phospho-D-ribosyl)-4-imidazolecarboxamide ketol-isomerase (rxn03175_c0), EC 5.3.1.16
   H+ + phosphoribosylformiminoaicar-phosphate ⇌ phosphoribulosylformimino-AICAR-phosphate  (cytosol)
   Genes: PSPTO_5335

13. Imidazole-glycerol-3-phosphate synthase (rxn03135_c0), EC 2.4.2.-, 4.1.3.-, 4.3.2.10
   L-Glutamine + phosphoribulosylformimino-AICAR-phosphate → L-Glutamate + 2 H+ + D-erythro-imidazol-glycerol-phosphate + AICAR  (cytosol)
   Genes: PSPTO_5335

14. D-erythro-1-(Imidazol-4-yl)glycerol 3-phosphate hydro-lyase (rxn02473_c0), EC 4.2.1.19
   D-erythro-imidazol-glycerol-phosphate → H2O + imidazole acetol-phosphate  (cytosol)
   Genes: PSPTO_5338